Gut microbiome atlas model msp_0654: Ascorbate and aldarate metabolism
Organism: Firmicutes bacterium CAG:103 (metagenomic species pangenome msp_0654)
4 reactions.
The model file names no subsystems; reactions are grouped by the subsystem or pathway that their identifiers have in BiGG, VMH, KEGG or MetaCyc, so a group may be only a fragment of its pathway.

reaction | equation | compartment | EC | gene rule | PMID
5-Dehydro-4-deoxy-D-glucarate tartronate-semialdehyde-lyase | 5-Dehydro-4-deoxy-D-glucarate <-> Pyruvate + Tartronate semialdehyde | cytosol | 4.1.2.20 | - | -
rxn02346 | Pyruvate + Tartronate semialdehyde <-> 2-Dehydro-3-deoxy-D-glucarate | cytosol | 4.1.2.20 | - | -
rxn07489 | H2O + L-Galactose 1-phosphate -> Phosphate + H+ + L-Galactose | cytosol | 3.1.3.- | - | -
rxn07490 | NAD + L-Galactose <-> NADH + H+ + L-Galactono-1,4-lactone | cytosol | 1.1.1.122 | - | -